Lactobacillus paracasei strain L9 (Tjmoutinho/Lactobacillus): Fatty acid biosynthesis
Organism: Lacticaseibacillus paracasei
12 reactions and 5 genes.
The model file names no subsystems; reactions are grouped by the subsystem or pathway that their identifiers have in BiGG, VMH, KEGG or MetaCyc, so a group may be only a fragment of its pathway.

1. [Acyl-carrier-protein] acetyltransferase (rxn05458_c)
   CoA + H+ + hexadecanoyl-acp <-> Palmitoyl-CoA + ACP  (cytosol)
   Genes: 1597_._20_._peg_._2271

2. Malonyl-CoA:[acyl-carrier-protein] S-malonyltransferase (rxn05465_c), EC 2.3.1.39, 2.3.1.85, 2.3.1.86
   H+ + Malonyl-CoA + ACP <-> CoA + Malonyl-acyl-carrierprotein-  (cytosol)
   Genes: 1597_._20_._peg_._2271

3. butyryl-[acyl-carrier protein]:malonyl-[acyl-carrier-protein] C-acyltransferase (decarboxylating) (rxn05346_c), EC 2.3.1.179, 2.3.1.180, 2.3.1.41
   Butyryl-ACP + Malonyl-acyl-carrierprotein- -> CO2 + 3-Oxohexanoyl-[acp] + ACP  (cytosol)
   Genes: 1597_._20_._peg_._2269 and 1597_._20_._peg_._2274

4. acetyl-CoA:[acyl-carrier-protein] S-acetyltransferase (rxn05349_c), EC 2.3.1.179, 2.3.1.180, 2.3.1.38
   Acetyl-CoA + ACP <-> CoA + Acetyl-ACP  (cytosol)
   Genes: 1597_._20_._peg_._2269 and 1597_._20_._peg_._2274

5. Acyl-[acyl-carrier-protein]:malonyl-[acyl-carrier-protein] C-acyltransferase (decarboxylating) (rxn05347_c), EC 2.3.1.179, 2.3.1.180, 2.3.1.41
   Malonyl-acyl-carrierprotein- + Acetyl-ACP -> CO2 + Acetoacetyl-ACP + ACP  (cytosol)
   Genes: 1597_._20_._peg_._2269 and 1597_._20_._peg_._2274

6. hexanoyl-[acyl-carrier protein]:malonyl-[acyl-carrier-protein] C-acyltransferase (decarboxylating) (rxn05350_c), EC 2.3.1.179, 2.3.1.180, 2.3.1.41
   H+ + Hexanoyl-ACP + Malonyl-acyl-carrierprotein- -> CO2 + 3-oxooctanoyl-acp + ACP  (cytosol)
   Genes: 1597_._20_._peg_._2269 and 1597_._20_._peg_._2274

7. Decanoyl-[acyl-carrier protein]:malonyl-[acyl-carrier-protein] C-acyltransferase (decarboxylating) (rxn05348_c), EC 2.3.1.179, 2.3.1.180, 2.3.1.41
   Decanoyl-ACP + Malonyl-acyl-carrierprotein- -> CO2 + 3-oxododecanoyl-acp + ACP  (cytosol)
   Genes: 1597_._20_._peg_._2269 and 1597_._20_._peg_._2274

8. dodecanoyl-[acyl-carrier-protein]:malonyl-[acyl-carrier-protein] C-acyltransferase (decarboxylating) (rxn05345_c), EC 2.3.1.179, 2.3.1.180, 2.3.1.41
   Dodecanoyl-ACP + Malonyl-acyl-carrierprotein- -> CO2 + 3-oxotetradecanoyl-acp + ACP  (cytosol)
   Genes: 1597_._20_._peg_._2269 and 1597_._20_._peg_._2274

9. Tetradecanoyl-[acyl-carrier protein]:malonyl-[acyl-carrier-protein] C-acyltransferase (decarboxylating) (rxn05344_c), EC 2.3.1.179, 2.3.1.180, 2.3.1.41
   Myristoyl-ACP + Malonyl-acyl-carrierprotein- -> CO2 + 3-oxohexadecanoyl-acp + ACP  (cytosol)
   Genes: 1597_._20_._peg_._2269 and 1597_._20_._peg_._2274

10. Octanoyl-[acyl-carrier protein]:malonyl-[acyl-carrier-protein] C-acyltransferase (decarboxylating) (rxn05343_c), EC 2.3.1.179, 2.3.1.180, 2.3.1.41
   Octanoyl-ACP + Malonyl-acyl-carrierprotein- -> CO2 + 3-oxodecanoyl-acp + ACP  (cytosol)
   Genes: 1597_._20_._peg_._2269 and 1597_._20_._peg_._2274

11. Palmitate:CoA ligase (AMP-forming) (rxn00947_c), EC 6.2.1.3
   ATP + CoA + Palmitate -> PPi + AMP + H+ + Palmitoyl-CoA  (cytosol)
   Genes: 1597_._20_._peg_._2632

12. Acetyl-CoA:carbon-dioxide ligase (ADP-forming) (rxn00533_c), EC 6.4.1.2
   ATP + Acetyl-CoA + H2CO3 <-> ADP + Phosphate + H+ + Malonyl-CoA  (cytosol)
   Genes: 1597_._20_._peg_._2064